Glycolysis / Gluconeogenesis in Pelobacter carbinolicus (strain DSM 2380 / Gra Bd 1)
Subsystem of Path2Models BMID000000141764, a genome-scale metabolic model of Pelobacter carbinolicus (strain DSM 2380 / Gra Bd 1). It holds 40 reactions and 61 genes.
The model assigns no subsystems; reactions are grouped by the KEGG pathway of their KEGG reaction, so a group may be only a fragment of its pathway. Arrows are two-way because the pipeline did not curate directions.

1. D-fructose-1,6-bisphosphate D-glyceraldehyde-3-phosphate-lyase (glycerone-phosphate-forming) (MNXR2184_i), EC 4.1.2.13
   D-fructofuranose 1,6-bisphosphate(4-) ⇌ D-glyceraldehyde 3-phosphate + glycerone phosphate  (intracellular)
   Genes: Pcar_2253 or Pcar_2804
   KEGG R01068, R01070

2. D-glyceraldehyde-3-phosphate:NAD+ oxidoreductase (phosphorylating) (MNXR2549_i), EC 1.2.1.12, 1.2.1.13, 1.2.1.59
   H(+) + NADH(2-) + 3-phosphonato-D-glyceroyl phosphate(4-) ⇌ D-glyceraldehyde 3-phosphate + NAD(+) + phosphate  (intracellular)
   Genes: Pcar_1331 or Pcar_2254 or Pcar_2624
   KEGG R01061

3. D-glyceraldehyde-3-phosphate aldose-ketose-isomerase (MNXR5115_i), EC 5.3.1.1
   glycerone phosphate ⇌ D-glyceraldehyde 3-phosphate  (intracellular)
   Genes: Pcar_1333
   KEGG R01015

4. D-glyceraldehyde-3-phosphate:ferredoxin oxidoreductase (MNXR8399_i), EC 1.2.7.5, 1.2.7.6
   2 H(+) + 3-phospho-D-glycerate + 2 reduced ferredoxin ⇌ 2 oxidized ferredoxin + H2O + D-glyceraldehyde 3-phosphate  (intracellular)
   Genes: Pcar_0254 or Pcar_2514
   KEGG R07159

5. D-glyceraldehyde-3-phosphate:NADP+ oxidoreductase (phosphorylating) (MNXR2550_i), EC 1.2.1.13, 1.2.1.59
   H(+) + 3-phosphonato-D-glyceroyl phosphate(4-) + NADPH ⇌ NADP(+) + D-glyceraldehyde 3-phosphate + phosphate  (intracellular)
   Genes: Pcar_1331 or Pcar_2254 or Pcar_2624
   KEGG R01063

6. D-glyceraldehyde 3-phosphate:NADP+ oxidoreductase (MNXR6972_i), EC 1.2.1.9
   H2O + NADP(+) + D-glyceraldehyde 3-phosphate ⇌ 2 H(+) + 3-phospho-D-glycerate + NADPH  (intracellular)
   Genes: Pcar_0254 or Pcar_2514
   KEGG R01058

7. 2-Phospho-D-glycerate 2,3-phosphomutase (MNXR4195_i), EC 5.4.2.1, 5.4.2.4
   3-phospho-D-glycerate ⇌ 2-phospho-D-glycerate  (intracellular)
   Genes: Pcar_0229 or Pcar_0824 or Pcar_1514 or Pcar_2574 or Pcar_2741
   KEGG R01518

8. 2-phospho-D-glycerate hydro-lyase (phosphoenolpyruvate-forming) (MNXR1898_i), EC 4.2.1.11
   H2O + phosphoenolpyruvate ⇌ 2-phospho-D-glycerate  (intracellular)
   Genes: Pcar_1230
   KEGG R00658

9. ATP:3-phospho-D-glycerate 1-phosphotransferase (MNXR4189_i), EC 2.7.2.3
   3-phosphonato-D-glyceroyl phosphate(4-) + ADP ⇌ 3-phospho-D-glycerate + ATP  (intracellular)
   Genes: Pcar_1332
   KEGG R01512

10. Acetaldehyde:NADP+ oxidoreductase (MNXR658_i), EC 1.2.1.3, 1.2.1.4, 1.2.1.5
   H2O + NADP(+) + acetaldehyde ⇌ 2 H(+) + acetate + NADPH  (intracellular)
   Genes: Pcar_1496
   KEGG R00711

11. Acetaldehyde:NAD+ oxidoreductase (MNXR657_i), EC 1.17.1.4, 1.2.1.18, 1.2.1.19, 1.2.1.21, 1.2.1.22, 1.2.1.24, 1.2.1.28, 1.2.1.3, 1.2.1.31, 1.2.1.32, 1.2.1.36, 1.2.1.39, 1.2.1.41, 1.2.1.46, 1.2.1.47, 1.2.1.48, 1.2.1.5, 1.2.1.69, 1.2.1.8, 1.5.1.12
   H2O + acetaldehyde + NAD(+) ⇌ 2 H(+) + NADH(2-) + acetate  (intracellular)
   Genes: Pcar_1496
   KEGG R00710

12. Acetate:CoA ligase (AMP-forming) (MNXR453_i), EC 6.2.1.1
   diphosphate(3-) + AMP + acetyl-CoA(4-) ⇌ CoA + acetate + ATP  (intracellular)
   Genes: Pcar_1242
   KEGG R00235

13. Acetate:CoA ligase (ADP-forming) (MNXR9724_i), EC 6.2.1.13
   CoA + acetate + ATP ⇌ acetyl-CoA(4-) + ADP + phosphate  (intracellular)
   Genes: Pcar_1242
   KEGG R00229

14. acetyl-CoA:enzyme N6-(dihydrolipoyl)lysine S-acetyltransferase (MNXR15075_i), EC 2.3.1.12
   dihydrolipoylprotein + acetyl-CoA(4-) ⇌ CoA + [Dihydrolipoyllysine-residue acetyltransferase] S-acetyldihydrolipoyllysine  (intracellular)
   Genes: Pcar_0345 or Pcar_0343 or Pcar_0344 or Pcar_0347 or Pcar_1486 or Pcar_1238 or Pcar_1239 or Pcar_1240
   KEGG R02569

15. R03270 (MNXR59470_i), EC 1.2.4.1
   H(+) + [Dihydrolipoyllysine-residue acetyltransferase] S-acetyldihydrolipoyllysine + Thiamine diphosphate ⇌ 2-Hydroxyethyl-ThPP + Enzyme N6-(lipoyl)lysine  (intracellular)
   Genes: Pcar_0343 or Pcar_0344 or Pcar_0345 or Pcar_0347 or Pcar_1486 or Pcar_1238 or Pcar_1239 or Pcar_1240
   KEGG R03270

16. pyruvate:thiamin diphosphate acetaldehydetransferase (decarboxylating) (MNXR59103_i), EC 1.2.4.1, 2.2.1.6, 4.1.1.1
   H(+) + H(+) + pyruvate + Thiamine diphosphate ⇌ CO(2) + 2-Hydroxyethyl-ThPP  (intracellular)
   Genes: Pcar_0343 or Pcar_0344 or Pcar_1121 or Pcar_1909 or Pcar_1910 or Pcar_0345 or Pcar_0347 or Pcar_1486 or Pcar_1238 or Pcar_1239 or Pcar_1240
   KEGG R00014

17. GTP:oxaloacetate carboxy-lyase (adding GTP;phosphoenolpyruvate-forming) (MNXR55831_i), EC 4.1.1.32
   H(+) + oxaloacetate + GTP ⇌ CO(2) + GDP(2-) + phosphoenolpyruvate  (intracellular)
   Genes: Pcar_1766
   KEGG R00431

18. ITP:oxaloacetate carboxy-lyase (adding ITP; phosphoenolpyruvate-forming) (MNXR57656_i), EC 4.1.1.32, 4.1.1.49
   H(+) + CO(2) + phosphoenolpyruvate + IDP ⇌ ITP(3-) + oxaloacetate  (intracellular)
   Genes: Pcar_1766
   KEGG R00726

19. ATP:oxaloacetate carboxy-lyase (transphosphorylating;phosphoenolpyruvate-forming) (MNXR4383_i), EC 4.1.1.49
   CO(2) + ADP + phosphoenolpyruvate ⇌ ATP + oxaloacetate  (intracellular)
   Genes: Pcar_1766
   KEGG R00341

20. pyruvate:ferredoxin 2-oxidoreductase (CoA-acetylating) (MNXR56605_i), EC 1.2.7.-, 1.2.7.1
   H(+) + CO(2) + reduced ferredoxin + acetyl-CoA(4-) ⇌ CoA + oxidized ferredoxin + pyruvate  (intracellular)
   Genes: Pcar_1238 or Pcar_1239 or Pcar_1240 or Pcar_0343 or Pcar_0344 or Pcar_0345 or Pcar_0347 or Pcar_0937 or Pcar_1397 or Pcar_1486 or Pcar_0377 or Pcar_1034
   KEGG R01196

21. ATP:pyruvate 2-O-phosphotransferase (MNXR4545_i), EC 2.7.1.40
   pyruvate + ATP ⇌ H(+) + ADP + phosphoenolpyruvate  (intracellular)
   Genes: Pcar_2983 or Pcar_2023 or Pcar_2435
   KEGG R00200

22. enzyme N6-(dihydrolipoyl)lysine:NAD+ oxidoreductase (MNXR60456_i), EC 1.8.1.4
   H(+) + NADH(2-) + Enzyme N6-(lipoyl)lysine ⇌ dihydrolipoylprotein + NAD(+)  (intracellular)
   Genes: Pcar_0347 or Pcar_1486 or Pcar_1028 or Pcar_1029 or Pcar_1030 or Pcar_1031 or Pcar_1544 or Pcar_1545 or Pcar_1546 or Pcar_1547 or Pcar_2940 or Pcar_2941 or Pcar_0343 or Pcar_0344 or Pcar_0345 or Pcar_1238 or Pcar_1239 or Pcar_1240
   KEGG R07618

23. ethanol:NAD+ oxidoreductase (MNXR648_i), EC 1.1.1.1, 1.1.1.6, 1.1.1.71, 1.1.1.78
   H(+) + NADH(2-) + acetaldehyde ⇌ ethanol + NAD(+)  (intracellular)
   Genes: Pcar_0251 or Pcar_0255 or Pcar_1246 or Pcar_1594 or Pcar_2506 or Pcar_2758 or Pcar_2847
   KEGG R00754

24. Ethanol:NADP+ oxidoreductase (MNXR649_i), EC 1.1.1.1, 1.1.1.184, 1.1.1.191, 1.1.1.2, 1.1.1.21, 1.1.1.215, 1.1.1.263, 1.1.1.265, 1.1.1.283, 1.1.1.71, 1.1.1.72, 1.1.1.79, 1.1.1.91
   H(+) + NADPH + acetaldehyde ⇌ ethanol + NADP(+)  (intracellular)
   Genes: Pcar_0251 or Pcar_0255 or Pcar_1246 or Pcar_1594 or Pcar_2506 or Pcar_2758 or Pcar_2847
   KEGG R00746

25. ethanol:cytochrome c oxidoreductase (MNXR59803_i), EC 1.1.2.8
   2 H(+) + 2 ferrocytochrome c + acetaldehyde ⇌ 2 ferricytochrome c + ethanol  (intracellular)
   Genes: Pcar_0251 or Pcar_0255 or Pcar_1246 or Pcar_1594 or Pcar_2506 or Pcar_2758 or Pcar_2847
   KEGG R05198

26. ethanol:cytochrome c oxidoreductase (MNXR61040_i), EC 1.1.2.7
   2 H(+) + 2 a reduced cytochrome cL + acetaldehyde ⇌ ethanol + 2 Cytochrome cL  (intracellular)
   Genes: Pcar_0251 or Pcar_0255 or Pcar_1246 or Pcar_1594 or Pcar_2506 or Pcar_2758 or Pcar_2847
   KEGG R09127

27. ATP:D-fructose-6-phosphate 1-phosphotransferase (MNXR39694_i), EC 2.7.1.11
   H(+) + D-fructofuranose 1,6-bisphosphate(4-) + ADP ⇌ ATP + beta-D-fructofuranose 6-phosphate(2-)  (intracellular)
   Genes: Pcar_1508 or Pcar_1542 or Pcar_1027 or Pcar_2334
   KEGG R00756, R04779

28. D-Fructose-1,6-bisphosphate 1-phosphohydrolase (MNXR39683_i), EC 3.1.3.11
   H2O + D-fructofuranose 1,6-bisphosphate(4-) ⇌ beta-D-fructofuranose 6-phosphate(2-) + phosphate  (intracellular)
   Genes: Pcar_1027 or Pcar_2334 or Pcar_1508 or Pcar_1542
   KEGG R00762, R04780

29. alpha-D-Glucose 6-phosphate ketol-isomerase (MNXR35757_i), EC 5.3.1.9
   beta-D-fructofuranose 6-phosphate(2-) ⇌ alpha-D-glucose 6-phosphate(2-)  (intracellular)
   Genes: Pcar_2367
   KEGG R02740

30. alpha-D-Glucose 1-phosphate 1,6-phosphomutase (MNXR34277_i), EC 5.4.2.10, 5.4.2.2, 5.4.2.5, 5.4.2.6, 5.4.2.8
   alpha-D-glucose 6-phosphate(2-) ⇌ alpha-D-glucose 1-phosphate(2-)  (intracellular)
   Genes: Pcar_1779 or Pcar_1989
   KEGG R00959

31. alpha-D-Glucose 6-phosphate ketol-isomerase (MNXR6501_i), EC 5.1.3.15, 5.3.1.9
   alpha-D-glucose 6-phosphate(2-) ⇌ beta-D-glucose 6-phosphate(2-)  (intracellular)
   Genes: Pcar_2367
   KEGG R02739

32. D-glucose-6-phosphate aldose-ketose-isomerase (MNXR31472_i), EC 5.3.1.9
   beta-D-fructofuranose 6-phosphate(2-) ⇌ beta-D-glucose 6-phosphate(2-)  (intracellular)
   Genes: Pcar_2367
   KEGG R00771, R03321

33. ATP:beta-D-glucose 6-phosphotransferase (MNXR5673_i), EC 2.7.1.1, 2.7.1.2
   H(+) + beta-D-glucose 6-phosphate(2-) + ADP ⇌ beta-D-glucose + ATP  (intracellular)
   Genes: Pcar_1507
   KEGG R01600

34. Polyphosphate:D-glucose 6-phosphotransferase (MNXR14975_i), EC 2.7.1.63
   beta-D-glucose + an oligophosphate ⇌ an oligophosphate + beta-D-glucose 6-phosphate(2-)  (intracellular)
   Genes: Pcar_1507
   KEGG R02187

35. Polyphosphate:D-glucose 6-phosphotransferase (MNXR14977_i), EC 2.7.1.63
   an oligophosphate + alpha-D-glucose ⇌ an oligophosphate + alpha-D-glucose 6-phosphate(2-)  (intracellular)
   Genes: Pcar_1507
   KEGG R02189

36. ATP:alpha-D-glucose 6-phosphotransferase (MNXR14890_i), EC 2.7.1.1, 2.7.1.2
   H(+) + alpha-D-glucose 6-phosphate(2-) + ADP ⇌ ATP + alpha-D-glucose  (intracellular)
   Genes: Pcar_1507
   KEGG R01786

37. alpha-D-Glucose 6-phosphate phosphohydrolase (MNXR14892_i), EC 3.1.3.9
   H2O + alpha-D-glucose 6-phosphate(2-) ⇌ phosphate + alpha-D-glucose  (intracellular)
   Genes: Pcar_1507
   KEGG R01788

38. ADP:D-glucose 6-phosphotransferase (MNXR18584_i), EC 2.7.1.147
   H(+) + AMP + alpha-D-glucose 6-phosphate(2-) ⇌ ADP + alpha-D-glucose  (intracellular)
   Genes: Pcar_1507
   KEGG R09085

39. ADP:D-glucose 6-phosphotransferase (MNXR18585_i), EC 2.7.1.147
   H(+) + AMP + beta-D-glucose 6-phosphate(2-) ⇌ beta-D-glucose + ADP  (intracellular)
   Genes: Pcar_1507
   KEGG R09086

40. ADP:D-fructose-6-phosphate 1-phosphotransferase (MNXR39702_i), EC 2.7.1.146
   H(+) + AMP + D-fructofuranose 1,6-bisphosphate(4-) ⇌ ADP + beta-D-fructofuranose 6-phosphate(2-)  (intracellular)
   Genes: Pcar_1027 or Pcar_1508 or Pcar_1542 or Pcar_2334
   KEGG R05805, R09084

Genes: Pcar_2253, Pcar_2804, Pcar_1496, Pcar_0251, Pcar_0255, Pcar_1246, Pcar_1594, Pcar_2506, Pcar_2758, Pcar_2847, Pcar_0343, Pcar_0344, Pcar_1121, Pcar_1909, Pcar_1910, Pcar_0345, Pcar_0347, Pcar_1486, Pcar_1238, Pcar_1239, Pcar_1240, Pcar_2983, Pcar_2023, Pcar_2435, Pcar_1230, Pcar_0229, Pcar_0824, Pcar_1514, Pcar_2574, Pcar_2741, Pcar_1331, Pcar_2254, Pcar_2624, Pcar_1333, Pcar_1508, Pcar_1542, Pcar_1027, Pcar_2334, Pcar_2367, Pcar_1779, Pcar_1989, Pcar_1507, Pcar_1028, Pcar_1029, Pcar_1030, Pcar_1031, Pcar_1544, Pcar_1545, Pcar_1546, Pcar_1547, Pcar_2940, Pcar_2941, Pcar_1332, Pcar_1766, Pcar_0937, Pcar_1397, Pcar_0377, Pcar_1034, Pcar_0254, Pcar_2514, Pcar_1242